One subsystem of 1338.85 (emmamglass/PATHGENN), a genome-scale metabolic model of Streptococcus intermedius: 22 reactions and 23 genes.
The model file names no subsystems; reactions are grouped by the subsystem or pathway that their identifiers have in BiGG, VMH, KEGG or MetaCyc, so a group may be only a fragment of its pathway.
The model names genes by KEGG entries, such as sib:SIR_0813. These are probably homologs, not this organism's own genes.

1. 3-Mercaptolactate:NAD+ oxidoreductase, EC 1.1.1.27
   3-Mercaptolactate + NAD <-> Mercaptopyruvate + NADH + H+  (cytosol)
   Genes: sib:SIR_0813

2. 3-Mercaptopyruvate:cyanide sulfurtransferase, EC 2.8.1.2
   Sulfite + Mercaptopyruvate <-> Pyruvate + H2S2O3  (cytosol)
   Genes: frc:KX01_414

3. L-Cystine L-Cysteine-Lyase (Deaminating), EC 4.4.1.1, 4.4.1.8
   L-Cystine + H2O <-> Thiocysteine + NH3 + Pyruvate  (cytosol)
   Genes: siu:SII_1252 or sie:SCIM_0955

4. 5'-methylthioadenosine nucleosidase, EC 3.2.2.16, 3.2.2.9
   5-Methylthioadenosine + H2O <-> 5-Methylthio-D-ribose + Adenine  (cytosol)
   Genes: bbe:BBR47_41630 or sib:SIR_1172

5. S-Adenosyl-L-homocysteine homocysteinylribohydrolase, EC 3.2.2.9
   H2O + S-Adenosyl-homocysteine <-> S-Ribosylhomocysteine + Adenine  (cytosol)
   Genes: bbe:BBR47_41630 or sib:SIR_1172

6. S-(5-deoxy-D-ribos-5-yl)-L-homocysteine homocysteine-lyase[(4S)-4,5-dihydroxypentan-2,3-dione-forming], EC 4.4.1.21
   S-Ribosylhomocysteine -> N-(3-Oxododecanoyl)homoserine lactone + Homocysteine  (cytosol)
   Genes: sie:SCIM_0365

7. 5-Methyltetrahydrofolate:L-homocysteine S-methyltransferase, EC 2.1.1.13
   Homocysteine + 5-Methyltetrahydrofolate <-> L-Methionine + Tetrahydrofolate  (cytosol)
   Genes: daa:AKL17_2636

8. Methionine Adenosyltransferase, EC 2.5.1.6
   H2O + ATP + L-Methionine -> Phosphate + PPi + S-Adenosyl-L-methionine + H+  (cytosol)
   Genes: siu:SII_0739

9. DNA (cytosine-5-)-methyltransferase, EC 2.1.1.37
   DNA cytosine + S-Adenosyl-L-methionine <-> DNA 5-methylcytosine + S-Adenosyl-homocysteine + H+  (cytosol)
   Genes: dsw:QR90_05065 or mani:DP067_03585

10. L-methionine:oxidized-thioredoxin S-oxidoreductase, EC 1.8.4.13, 1.8.4.14
   H2O + L-Methionine + trdox <-> L-Methionine S-oxide + trdrd  (cytosol)
   Genes: sie:SCIM_0958

11. 2-keto-4-methylthiobutyrate transamination, EC 2.6.1.5, 2.6.1.57
   4-methylthio 2-oxobutyrate + L-Glutamate <-> 2-Oxoglutarate + L-Methionine  (cytosol)
   Genes: mdv:C5Q96_00430

12. 5-Methyltetrahydropteroyltriglutamate---Homocysteine S-Methyltransferase, EC 2.1.1.14
   Homocysteine + 5-Methyltetrahydropteroyltri-L-glutamate -> L-Methionine + Tetrahydropteroyltri-L-glutamate  (cytosol)
   Genes: sie:SCIM_0224 or ssa:SSA_0416

13. L-Serine hydro-lyase (deaminating), EC 4.3.1.17
   L-Serine <-> Dehydroalanine + H2O  (cytosol)
   Genes: sie:SCIM_1684 or sie:SCIM_1683

14. Homoserine O-Succinyltransferase, EC 2.3.1.46
   L-Homoserine + Succinyl-CoA -> O-Succinyl-L-homoserine + CoA  (cytosol)
   Genes: sans:DK43_06915 or sanc:SANR_0657

15. METBALT-RXN, EC 2.5.1.48, 4.3.1.-
   H2O + O-Succinyl-L-homoserine -> NH3 + Succinate + H+ + 2-Oxobutyrate  (cytosol)
   Genes: sans:DK43_07855

16. O-Succinylhomoserine (Thiol)-Lyase, EC 2.5.1.48, 4.2.99.9
   L-Cysteine + O-Succinyl-L-homoserine -> (2R)-2-azaniumyl-4-{[(2R)-2-azaniumyl-2-carboxylatoethyl]sulfanyl}butanoate + Succinate + H+  (cytosol)
   Genes: sans:DK43_07855

17. Beta-cystathionase, EC 4.4.1.8
   H2O + (2R)-2-azaniumyl-4-{[(2R)-2-azaniumyl-2-carboxylatoethyl]sulfanyl}butanoate -> NH3 + Pyruvate + Homocysteine  (cytosol)
   Genes: siu:SII_1252 or sie:SCIM_0955

18. Acetyl-CoA:L-homoserine O-acetyltransferase, EC 2.3.1.31
   Acetyl-CoA + L-Homoserine -> O-Acetyl-L-homoserine + CoA  (cytosol)
   Genes: sans:DK43_06915 or sanc:SANR_0657

19. O-Acetyl-L-Homoserine Succinate-Lyase (Adding Cysteine), EC 2.5.1.48
   L-Cysteine + O-Acetyl-L-homoserine -> Acetate + H+ + Cystathionine  (cytosol)
   Genes: sans:DK43_07855

20. Serine Acetyltransferase, EC 2.3.1.30
   Acetyl-CoA + L-Serine <-> CoA + O-Acetyl-L-serine  (cytosol)
   Genes: mpl:Mpal_1220 or sie:SCIM_1382

21. Cysteine Synthase, EC 2.5.1.47, 2.5.1.65
   H2S + O-Acetyl-L-serine -> Acetate + L-Cysteine  (cytosol)
   Genes: sans:DK43_08085

22. L-Cysteine Hydrogen-Sulfide-Lyase (Deaminating; Pyruvate-Forming), EC 4.1.99.1, 4.4.1.1, 4.4.1.28
   H2O + L-Cysteine -> NH3 + Pyruvate + H+ + H2S  (cytosol)
   Genes: siu:SII_1252 or sie:SCIM_0955

Subsystem: Cysteine and methionine metabolism